One subsystem of KBase model GCF_000022065.1, a genome-scale metabolic model of Ruminiclostridium cellulolyticum H10: 5 reactions and 5 genes.
The model file names no subsystems; reactions are grouped by the subsystem or pathway that their identifiers have in BiGG, VMH, KEGG or MetaCyc, so a group may be only a fragment of its pathway.

- NADH + H+ + 2-C-methyl-D-erythritol2-4-cyclodiphosphate => H2O + NAD + 1-Hydroxy-2-methyl-2-butenyl 4-diphosphate in the cytosol. 2C-methyl-D-erythritol 2,4 cyclodiphosphate dehydratase, encoded by CCEL_RS02275.
- S-Adenosyl-L-methionine + 2-Demethylmenaquinone 8 => S-Adenosyl-homocysteine + H+ + Menaquinone 8 in the cytosol. S-adenosylmethione:2-demethylmenaquinone methyltransferase, encoded by CCEL_RS14145.
- S-Adenosyl-L-methionine + 2 H+ + Cobalt-precorrin 2 <=> S-Adenosyl-homocysteine + Cobalt-precorrin 3 in the cytosol. Cobalt-precorrin-2 C(20)-methyltransferase (EC 2.1.1.151), encoded by CCEL_RS06375.
- ATP + L-Tyrosine + L-Cysteine + 1-deoxy-D-xylulose5-phosphate => H2O + CO2 + PPi + AMP + L-Alanine + 2 H+ + 4-Methyl-5--2-phosphoethyl-thiazole + 4-Hydroxy-benzylalcohol in the cytosol. thiazole phosphate synthesis, encoded by CCEL_RS09500 and CCEL_RS09780.
- H2O + NAD + AIR => NADH + 2 Formate + 4 H+ + 4-Amino-5-phosphomethyl-2-methylpyrimidine in the cytosol. 4-amino-2-methyl-5-phosphomethylpyrimidine synthetase, no gene assigned.

Subsystem: Cofactor and Prosthetic Group Biosynthesis